# Arginine biosynthesis - Sphingomonas sp. R1
KEGG pathway sprr00220
Organism: Sphingomonas sp. R1 (Prokaryotes > Bacteria > Alphaproteobacteria > Sphingomonas)
Derived from the reference map by orthology, which does not show that the pathway is active here.
Only part of this genome's gene assignments is listed here.
Class: Metabolism > Amino acid metabolism

[Ornithine biosynthesis, glutamate => ornithine (module M00028, complete in this genome)]
(1) L-Glutamate => N-Acetyl-L-glutamate. Reaction R00259.
(2) N-Acetyl-L-glutamate => N-Acetyl-L-glutamate 5-phosphate. ATP + N-Acetyl-L-glutamate <=> ADP + N-Acetyl-L-glutamate 5-phosphate (R02649, EC 2.7.2.8). Catalysed by acetylglutamate kinase: argB (OIM94_09990).
(3) N-Acetyl-L-glutamate 5-phosphate => N-Acetyl-L-glutamate 5-semialdehyde. N-Acetyl-L-glutamate 5-semialdehyde + Orthophosphate + NADP+ <=> N-Acetyl-L-glutamate 5-phosphate + NADPH + H+ (R03443, EC 1.2.1.38). Catalysed by N-acetyl-gamma-glutamyl-phosphate reductase: argC (OIM94_02800).
(4) N-Acetyl-L-glutamate 5-semialdehyde => N-Acetylornithine. N-Acetylornithine + 2-Oxoglutarate <=> N-Acetyl-L-glutamate 5-semialdehyde + L-Glutamate (R02283, EC 2.6.1.11). Catalysed by acetylornithine/N-succinyldiaminopimelate aminotransferase: OIM94_08425.
(5) N-Acetylornithine => L-Ornithine. Reaction R00669 or R02282.

[Ornithine-ammonia cycle (module M00978, partly present)]
(1) Ammonia => L-Glutamine. ATP + L-Glutamate + Ammonia <=> ADP + Orthophosphate + L-Glutamine (R00253, EC 6.3.1.2). Catalysed by glutamine synthetase: glnA (OIM94_07810).
(2) L-Glutamine => Carbamoyl phosphate. 2 ATP + L-Glutamine + HCO3- + H2O <=> 2 ADP + Orthophosphate + L-Glutamate + Carbamoyl phosphate (R00575, EC 6.3.5.5). Catalysed by carbamoyl-phosphate synthase large subunit: carB (OIM94_02905); carbamoyl-phosphate synthase small subunit: carA (OIM94_02895).
(3) Carbamoyl phosphate => L-Citrulline. Carbamoyl phosphate + L-Ornithine <=> Orthophosphate + L-Citrulline (R01398, EC 2.1.3.3). Catalysed by ornithine carbamoyltransferase: argF (OIM94_08420).
(4) L-Citrulline => N-(L-Arginino)succinate. Reaction R01954.
(5) N-(L-Arginino)succinate => L-Arginine. N-(L-Arginino)succinate <=> Fumarate + L-Arginine (R01086, EC 4.3.2.1). Catalysed by argininosuccinate lyase: argH (OIM94_12670).
(6) L-Arginine => CO2 + Ammonia. Reaction R13308.

[Further reactions]
L-Glutamate <=> Ammonia. L-Glutamate + NAD+ + H2O <=> 2-Oxoglutarate + Ammonia + NADH + H+ (R00243, EC 1.4.1.2). Catalysed by glutamate dehydrogenase: OIM94_16385.
L-Glutamine => Ammonia. L-Glutamine + H2O <=> L-Glutamate + Ammonia (R00256, EC 3.5.1.2, 6.3.5.5). Catalysed by carbamoyl-phosphate synthase large subunit: carB; carbamoyl-phosphate synthase small subunit: carA; phosphoribosylformylglycinamidine synthase subunit PurQ / glutaminase: purQ (OIM94_02325).
2-Oxoglutarate => L-Glutamate. L-Aspartate + 2-Oxoglutarate <=> Oxaloacetate + L-Glutamate (R00355, EC 2.6.1.1). Catalysed by aspartate aminotransferase: OIM94_12520.

[Modules complete in this genome]
Ornithine biosynthesis, glutamate => ornithine (M00028)
